EMBL GEMs Lactobacillus ingluviei str Autruche 4: genome-scale metabolic model of Lactobacillus ingluviei str Autruche 4
Built automatically with CarveMe from the RefSeq genome (Machado et al. 2018, PMID 30192979).

The model has 1060 reactions, 816 metabolites and 450 genes. Metabolites by compartment: cytosol 617, extracellular space 115, periplasm 84.
The model file names no subsystems; reactions are grouped by the subsystem or pathway that their identifiers have in BiGG, VMH, KEGG or MetaCyc, so a group may be only a fragment of its pathway.

Subsystems (reactions, genes):
- Exchange and demand reactions: 115, 0
- Cell Envelope Biosynthesis: 99, 27
- Cofactor and Prosthetic Group Biosynthesis: 76, 51
- Nucleotide Salvage Pathway: 66, 37
- Transport, Inner Membrane: 65, 24
- Transport: 62, 68
- Alternate Carbon Metabolism: 58, 40
- Glycerophospholipid metabolism: 57, 10
- Membrane Lipid Metabolism: 36, 12
- Transport, extracellular: 27, 13
- Transport, Outer Membrane Porin: 26, 0
- Purine and Pyrimidine Biosynthesis: 22, 21
- Arginine and proline metabolism: 18, 11
- Methionine Metabolism: 18, 8
- Glycolysis / Gluconeogenesis: 17, 22
- Lipopolysaccharide Biosynthesis / Recycling: 15, 1
- Reactions with no subsystem: 13, 10
- Threonine and Lysine Metabolism: 13, 17
- Tyrosine, Tryptophan, and Phenylalanine Metabolism: 13, 9
- Valine, leucine, and isoleucine metabolism: 12, 6
- Cysteine Metabolism: 12, 8
- Inorganic Ion Transport and Metabolism: 12, 6
- Pentose phosphate pathway: 11, 8
- Folate Metabolism: 10, 7
- Amino acids and related molecules: 9, 7
- Glycine and Serine Metabolism: 9, 12
- Membrane Metabolism: 9, 0
- Nucleotides and nucleic acids: 8, 6
- Pyruvate metabolism: 7, 6
- Butanoate metabolism: 6, 4
- Alanine and Aspartate Metabolism: 6, 9
- Carbohydrates and related molecules: 6, 5
- Sterol Biosynthesis: 6, 3
- PHAs Metabolism: 4, 1
- Nucleotide Metabolism: 4, 4
- Aromatic Compound degradation: 4, 1
- Transport, Outer Membrane: 4, 0
- Pyrimidine metabolism: 4, 3
- Fatty Acid Metabolism: 4, 0
- Citric Acid Cycle: 4, 4
- Galactose metabolism: 4, 2
- Vitamins and Cofactor Biosynthesis: 4, 2
- Oxidative Phosphorylation: 4, 7
- Methylglyoxal Metabolism: 3, 5
- ATP-driven transport: 3, 4
- Membrane bioenergetics: 3, 4
- Polyprenyl Metabolism: 3, 1
- Glutamate metabolism: 3, 2
- Murein Biosynthesis: 3, 4
- Anaplerotic Reactions: 3, 4
- Nucleotides: 2, 1
- Murein Recycling: 2, 0
- Glycerolipid metabolism: 2, 3
- Aromatic Compounds Degradation, Toluene Pathway: 2, 1
- Purine metabolism: 2, 1
- Fatty acid activation: 2, 0
- Fructose and mannose metabolism: 2, 1
- TCA cycle: 2, 2
- Glyoxylate and dicarboxylate metabolism: 2, 0
- Starch and sucrose metabolism: 2, 2
- Biomass and maintenance functions: 2, 3
- Nitrogen metabolism: 2, 0
- Gluconeogenesis: 2, 1
- Respiration: 2, 2
- Glycine, serine, alanine, and threonine metabolism: 2, 1
- Ubiquinone and other terpenoid-quinone biosynthesis: 1, 1
- Benzoate degradation: 1, 1
- Carbohydrate Metabolism: 1, 1
- Pyruvate Met: 1, 1
- Purine metabolism (De novo): 1, 2
- ARG transport: 1, 1
- Transport, ABC system: 1, 0
- Alternate Carbon and Nitrogen source, Amines and Polyamines Metabolism: 1, 1
- Folate biosynthesis: 1, 2
- Phenylacetyl-CoA pathway: 1, 0
- Fatty acid synthesis: 1, 0
- Phosphate and sulfur: 1, 0
- Glycine, serine and threonine metabolism: 1, 0
- One carbon pool by folate: 1, 0
- Putative Transporters: 1, 1
- Glyoxylate Metabolism: 1, 1
- Calvin cycle/Pentose phosphate pathway: 1, 0
- Energy Metabolism: 1, 0
- Respiratory chain: 1, 1
- Nicotinate and nicotinamide metabolism: 1, 1
- Nitrite metabolism: 1, 1
- Phenylalanine metabolism: 1, 0
- NAD Metabolism: 1, 1
- Histidine metabolism: 1, 1
- Vitamin B6 metabolism: 1, 1
- Raffinose Metabolism: 1, 1
- Secondary transporters: 1, 1
- Lipopolysaccharide biosynthesis: 1, 0
- Thiamine metabolism: 1, 1
- Aminosugar metabolism: 1, 2

Biomass reaction Biomass reaction: 0.000215957 10-Formyltetrahydrofolate + 0.497466 L-Alanine + 0.000215957 S-Adenosyl-L-methionine + 0.286451 L-Arginine + 0.233442 L-Asparagine + 0.233442 L-Aspartate + 52.4155 ATP + 0.00504062 Calcium + 0.00504062 Chloride + 0.000557809 Coenzyme A + 9.68419e-05 Co2+ + 0.129292 CTP + 0.000686609 Cu2+ + 0.0886878 L-Cysteine + 0.0253397 DATP + 0.0261638 DCTP + 0.0261638 DGTP + 0.0253397 DTTP + 0.000215957 Flavin adenine dinucleotide oxidized + 0.00650293 Fe2+ + 0.00756142 Fe3+ + 0.254849 L-Glutamine + 0.254849 L-Glutamate + 0.59329 Glycine + 0.208303 GTP + 47.0666 H2O + 0.0917461 L-Histidine + 0.281354 L-Isoleucine + 0.189029 Potassium + 0.436303 L-Leucine + 0.332324 L-Lysine + 0.148832 L-Methionine + 0.00840103 Magnesium + 0.000215957 5,10-Methylenetetrahydrofolate + 0.000669178 Mn2+ + 9.68419e-05 Menaquinol 8 + 0.00177318 Nicotinamide adenine dinucleotide + 0.000432883 Nicotinamide adenine dinucleotide phosphate + 0.179414 L-Phenylalanine + 0.214074 L-Proline + 0.000215957 Pyridoxal 5'-phosphate + 0.000215957 Riboflavin + 0.208977 L-Serine + 0.004201 Sulfate + 0.000215957 5,6,7,8-Tetrahydrofolate + 0.000215957 Thiamine diphosphate + 0.245675 L-Threonine + 0.0550478 L-Tryptophan + 0.133541 L-Tyrosine + 0.0968419 Undecaprenyl-diphospho-N-acetylmuramoyl-(N-acetylglucosamine)-L-ala-D-glu-meso-2,6-diaminopimeloyl-D-ala-D-ala + 0.139553 UTP + 0.409798 L-Valine + 0.000330231 Zinc => 52.2462 ADP + 52.2462 H+ + 52.242 Phosphate + 0.749462 Diphosphate